One subsystem of AGORA2 Escherichia coli O104 H4 str Ec11 9450, a genome-scale metabolic model of Escherichia coli O104 H4 str Ec11 9450, version 2.01: 1159 reactions (part 5 of 6).

- D-Mannitol [periplasm] + Phosphoenolpyruvate [cytosol] => D-Mannitol 1-phosphate [cytosol] + Pyruvate [cytosol]. mannitol transport via PEP:Pyr PTS, periplasmatic, no gene assigned.
- 3-(n-Morpholino)Propanesulfonic Acid [extracellular space] <=> 3-(n-Morpholino)Propanesulfonic Acid [periplasm]. 3-(n-Morpholino)Propanesulfonic Acid diffusion extracellular to periplasm, no gene assigned.
- ATP [cytosol] + H2O [cytosol] + 3-(n-Morpholino)Propanesulfonic Acid [periplasm] => ADP [cytosol] + H+ [cytosol] + 3-(n-Morpholino)Propanesulfonic Acid [cytosol] + phosphate [cytosol]. MOPS transport via ABC system, periplasmatic, no gene assigned.
- Menaquinone 7 [cytosol] => Menaquinone 7 [periplasm]. Menaquinone 7 secretion, periplasmatic, no gene assigned.
- Menaquinone 7 [extracellular space] <=> Menaquinone 7 [periplasm]. Menaquinone 7 diffusion extracellular to periplasm, no gene assigned.
- Morphine 3-Glucuronide [extracellular space] <=> Morphine 3-Glucuronide [periplasm]. Morphine 3-Glucuronide diffusion extracellular to periplasm, no gene assigned.
- H+ [periplasm] + Morphine 3-Glucuronide [periplasm] => H+ [cytosol] + Morphine 3-Glucuronide [cytosol]. Glucuronate transport in via proton symport Morphine 3-Glucuronide, periplasmatic, no gene assigned.
- Morphine 6-Glucuronide [extracellular space] <=> Morphine 6-Glucuronide [periplasm]. Morphine 6-Glucuronide diffusion extracellular to periplasm, no gene assigned.
- H+ [periplasm] + Morphine 6-Glucuronide [periplasm] => H+ [cytosol] + Morphine 6-Glucuronide [cytosol]. Glucuronate transport in via proton symport Morphine 6-Glucuronide, periplasmatic, no gene assigned.
- Morphine [cytosol] => Morphine [periplasm]. beta-glucuronidase reaction product export Morphine, periplasmatic, no gene assigned.
- Morphine [extracellular space] <=> Morphine [periplasm]. Morphine diffusion extracellular to periplasm, no gene assigned.
- methanesulfonate [extracellular space] <=> methanesulfonate [periplasm]. methanesulfonate diffusion extracellular to periplasm, no gene assigned.
- ATP [cytosol] + H2O [cytosol] + methanesulfonate [periplasm] => ADP [cytosol] + H+ [cytosol] + methanesulfonate [cytosol] + phosphate [cytosol]. methanesulfonate transport via ABC system (periplasm), periplasmatic, no gene assigned.
- 5-Methyltetrahydrofolate [cytosol] => 5-Methyltetrahydrofolate [periplasm]. Transport of Thf, Extracellular , periplasmatic, no gene assigned.
- Metronidazole Beta-D-Glucuronide [extracellular space] <=> Metronidazole Beta-D-Glucuronide [periplasm]. Metronidazole Beta-D-Glucuronide diffusion extracellular to periplasm, no gene assigned.
- H+ [periplasm] + Metronidazole Beta-D-Glucuronide [periplasm] => H+ [cytosol] + Metronidazole Beta-D-Glucuronide [cytosol]. Glucuronate transport in via proton symport Metronidazole Beta-D-Glucuronide, periplasmatic, no gene assigned.
- Metronidazole [cytosol] => Metronidazole [periplasm]. beta-glucuronidase reaction product export Metronidazole, periplasmatic, no gene assigned.
- Metronidazole [extracellular space] <=> Metronidazole [periplasm]. Metronidazole diffusion extracellular to periplasm, no gene assigned.
- Sodium [extracellular space] <=> Sodium [periplasm]. Sodium diffusion extracellular to periplasm, no gene assigned.
- H+ [cytosol] + Nicotinate [cytosol] <=> H+ [periplasm] + Nicotinate [periplasm]. Nicotinic acid transport by proton symport reversible, periplasmatic, no gene assigned.
- Nicotinate [extracellular space] <=> Nicotinate [periplasm]. Nicotinate diffusion extracellular to periplasm, no gene assigned.
- H+ [periplasm] + Sodium [cytosol] <=> H+ [cytosol] + Sodium [periplasm]. Sodium Proton Antiporter (H:Na Is 1:1), periplasmatic, no gene assigned.
- H+ [cytosol] + Nicotinamide [cytosol] <=> H+ [periplasm] + Nicotinamide [periplasm]. Nicotinamide transport by proton symport reversible, periplasmatic, no gene assigned.
- Nicotinamide [extracellular space] <=> Nicotinamide [periplasm]. Nicotinamide diffusion extracellular to periplasm, no gene assigned.
- Nitrosochloramphenicol [extracellular space] <=> Nitrosochloramphenicol [periplasm]. Nitrosochloramphenicol diffusion extracellular to periplasm, no gene assigned.
- Ammonium [periplasm] <=> Ammonium [cytosol]. Transport of Ammonium ion, periplasmatic, no gene assigned.
- Ammonium [extracellular space] <=> Ammonium [periplasm]. Ammonium diffusion extracellular to periplasm, no gene assigned.
- NMN [extracellular space] <=> NMN [periplasm]. NMN diffusion extracellular to periplasm, no gene assigned.
- NMN [periplasm] => NMN [cytosol]. NMN permease, periplasmatic, no gene assigned.
- Nitrite [extracellular space] <=> Nitrite [periplasm]. Nitrite diffusion extracellular to periplasm, no gene assigned.
- H+ [periplasm] + Nitrite [periplasm] => H+ [cytosol] + Nitrite [cytosol]. nitrite transport in via proton symport, irreversible, periplasmatic, no gene assigned.
- Nitrite [cytosol] + Nitrate [periplasm] => Nitrite [periplasm] + Nitrate [cytosol]. nitrate transport in via nitrite antiport, periplasmatic, no gene assigned.
- Nitrate [extracellular space] <=> Nitrate [periplasm]. Nitrate diffusion extracellular to periplasm, no gene assigned.
- ATP [cytosol] + H2O [cytosol] + Nitrate [periplasm] => ADP [cytosol] + H+ [cytosol] + Nitrate [cytosol] + phosphate [cytosol]. nitrate transport via ABC system, periplasmatic (EC 3.6.3.26), no gene assigned.
- H+ [periplasm] + Nitrate [periplasm] => H+ [cytosol] + Nitrate [cytosol]. nitrate transport in via proton symport, periplasmatic, no gene assigned.
- Nisoldipine (M5) Glucuronide [extracellular space] <=> Nisoldipine (M5) Glucuronide [periplasm]. Nisoldipine (M5) Glucuronide diffusion extracellular to periplasm, no gene assigned.
- H+ [periplasm] + Nisoldipine (M5) Glucuronide [periplasm] => H+ [cytosol] + Nisoldipine (M5) Glucuronide [cytosol]. Glucuronate transport in via proton symport Nisoldipine (M5) Glucuronide, periplasmatic, no gene assigned.
- Nisoldipine (M5) [cytosol] => Nisoldipine (M5) [periplasm]. beta-glucuronidase reaction product export Nisoldipine (M5), periplasmatic, no gene assigned.
- Nisoldipine (M5) [extracellular space] <=> Nisoldipine (M5) [periplasm]. Nisoldipine (M5) diffusion extracellular to periplasm, no gene assigned.
- Norverapamil Glucuronide [extracellular space] <=> Norverapamil Glucuronide [periplasm]. Norverapamil Glucuronide diffusion extracellular to periplasm, no gene assigned.
- H+ [periplasm] + Norverapamil Glucuronide [periplasm] => H+ [cytosol] + Norverapamil Glucuronide [cytosol]. Glucuronate transport in via proton symport Norverapamil Glucuronide, periplasmatic, no gene assigned.
- Norverapamil [extracellular space] <=> Norverapamil [periplasm]. Norverapamil diffusion extracellular to periplasm, no gene assigned.
- Nitrazepam, Benzalin, Neozepam [extracellular space] <=> Nitrazepam, Benzalin, Neozepam [periplasm]. Nitrazepam, Benzalin, Neozepam diffusion extracellular to periplasm, no gene assigned.
- N-Hydroxylated Phenacetin Glucuronide [extracellular space] <=> N-Hydroxylated Phenacetin Glucuronide [periplasm]. N-Hydroxylated Phenacetin Glucuronide diffusion extracellular to periplasm, no gene assigned.
- N-Hydroxylated Phenacetin Glucuronide [periplasm] + H+ [periplasm] => N-Hydroxylated Phenacetin Glucuronide [cytosol] + H+ [cytosol]. Glucuronate transport in via proton symport N-Hydroxylated Phenacetin Glucuronide, periplasmatic, no gene assigned.
- N-Hydroxylated Phenacetin [cytosol] => N-Hydroxylated Phenacetin [periplasm]. beta-glucuronidase reaction product export N-Hydroxylated Phenacetin, periplasmatic, no gene assigned.
- N-Hydroxylated Phenacetin [extracellular space] <=> N-Hydroxylated Phenacetin [periplasm]. N-Hydroxylated Phenacetin diffusion extracellular to periplasm, no gene assigned.
- O2 [periplasm] => O2 [cytosol]. O2 transport in via diffusion, periplasmatic, no gene assigned.
- O2 [extracellular space] <=> O2 [periplasm]. O2 diffusion extracellular to periplasm, no gene assigned.
- octadecanoate (n-C18:0) [extracellular space] <=> octadecanoate (n-C18:0) [periplasm]. octadecanoate (n-C18:0) diffusion extracellular to periplasm, no gene assigned.
- H+ [periplasm] + octadecanoate (n-C18:0) [periplasm] => H+ [cytosol] + octadecanoate (n-C18:0) [cytosol]. Octadecanoate transport via proton symport, periplasmatic, no gene assigned.
- O-Desmethylepigalantamine Glucuronide [extracellular space] <=> O-Desmethylepigalantamine Glucuronide [periplasm]. O-Desmethylepigalantamine Glucuronide diffusion extracellular to periplasm, no gene assigned.
- H+ [periplasm] + O-Desmethylepigalantamine Glucuronide [periplasm] => H+ [cytosol] + O-Desmethylepigalantamine Glucuronide [cytosol]. Glucuronate transport in via proton symport O-Desmethylepigalantamine Glucuronide, periplasmatic, no gene assigned.
- O-Desmethylepigalantamine [cytosol] => O-Desmethylepigalantamine [periplasm]. beta-glucuronidase reaction product export O-Desmethylepigalantamine, periplasmatic, no gene assigned.
- O-Desmethylepigalantamine [extracellular space] <=> O-Desmethylepigalantamine [periplasm]. O-Desmethylepigalantamine diffusion extracellular to periplasm, no gene assigned.
- O-Desmethylgalantamine Glucuronide [extracellular space] <=> O-Desmethylgalantamine Glucuronide [periplasm]. O-Desmethylgalantamine Glucuronide diffusion extracellular to periplasm, no gene assigned.
- H+ [periplasm] + O-Desmethylgalantamine Glucuronide [periplasm] => H+ [cytosol] + O-Desmethylgalantamine Glucuronide [cytosol]. Glucuronate transport in via proton symport O-Desmethylgalantamine Glucuronide, periplasmatic, no gene assigned.
- O-Desmethylgalantamine [cytosol] => O-Desmethylgalantamine [periplasm]. beta-glucuronidase reaction product export O-Desmethylgalantamine, periplasmatic, no gene assigned.
- O-Desmethylgalantamine [extracellular space] <=> O-Desmethylgalantamine [periplasm]. O-Desmethylgalantamine diffusion extracellular to periplasm, no gene assigned.
- Etravarine Monohydroxylated Glucuronide (M7) [extracellular space] <=> Etravarine Monohydroxylated Glucuronide (M7) [periplasm]. Etravarine Monohydroxylated Glucuronide (M7) diffusion extracellular to periplasm, no gene assigned.
- H+ [periplasm] + Etravarine Monohydroxylated Glucuronide (M7) [periplasm] => H+ [cytosol] + Etravarine Monohydroxylated Glucuronide (M7) [cytosol]. Glucuronate transport in via proton symport Etravarine Monohydroxylated Glucuronide (M7), periplasmatic, no gene assigned.
- Etravarine Monohydroxylated (M1, M2, M3) [cytosol] => Etravarine Monohydroxylated (M1, M2, M3) [periplasm]. beta-glucuronidase reaction product export Etravarine Monohydroxylated (M1  M2  M3), periplasmatic, no gene assigned.
- Etravarine Monohydroxylated (M1, M2, M3) [extracellular space] <=> Etravarine Monohydroxylated (M1, M2, M3) [periplasm]. Etravarine Monohydroxylated (M1, M2, M3) diffusion extracellular to periplasm, no gene assigned.
- Phenobarbital O-Glucuronide [extracellular space] <=> Phenobarbital O-Glucuronide [periplasm]. Phenobarbital O-Glucuronide diffusion extracellular to periplasm, no gene assigned.
- H+ [periplasm] + Phenobarbital O-Glucuronide [periplasm] => H+ [cytosol] + Phenobarbital O-Glucuronide [cytosol]. Glucuronate transport in via proton symport Phenobarbital O-Glucuronide, periplasmatic, no gene assigned.
- P-Hydroxyphenobarbital [cytosol] => P-Hydroxyphenobarbital [periplasm]. beta-glucuronidase reaction product export P-Hydroxyphenobarbital, periplasmatic, no gene assigned.
- P-Hydroxyphenobarbital [extracellular space] <=> P-Hydroxyphenobarbital [periplasm]. P-Hydroxyphenobarbital diffusion extracellular to periplasm, no gene assigned.
- oxalate(2-) [cytosol] => oxalate(2-) [periplasm]. Oxalate secretion by diffusion, periplasmatic, no gene assigned.
- oxalate(2-) [extracellular space] <=> oxalate(2-) [periplasm]. oxalate(2-) diffusion extracellular to periplasm, no gene assigned.
- phenylacetate [extracellular space] <=> phenylacetate [periplasm]. phenylacetate diffusion extracellular to periplasm, no gene assigned.
- H+ [periplasm] + phenylacetate [periplasm] <=> H+ [cytosol] + phenylacetate [cytosol]. phenylacetate transport in via proton symporter, periplasmatic, no gene assigned.
- Lead [extracellular space] <=> Lead [periplasm]. Lead diffusion extracellular to periplasm, no gene assigned.
- ATP [cytosol] + H2O [cytosol] + Lead [cytosol] => ADP [cytosol] + H+ [cytosol] + Lead [periplasm] + phosphate [cytosol]. Lead (Pb+2) ABC transporter, periplasmatic, no gene assigned.
- p-Cresol [extracellular space] <=> p-Cresol [periplasm]. p-Cresol diffusion extracellular to periplasm, no gene assigned.
- H+ [periplasm] + p-Cresol [periplasm] <=> H+ [cytosol] + p-Cresol [cytosol]. p-cresol transport via proton symport, periplasmatic, no gene assigned.
- Protoheme [extracellular space] <=> Protoheme [periplasm]. Protoheme diffusion extracellular to periplasm, no gene assigned.
- ATP [cytosol] + H2O [cytosol] + Protoheme [periplasm] => ADP [cytosol] + H+ [cytosol] + Protoheme [cytosol] + phosphate [cytosol]. Heme transport via ABC system, periplasmatic, no gene assigned.
- L-phenylalanine [extracellular space] <=> L-phenylalanine [periplasm]. L-phenylalanine diffusion extracellular to periplasm, no gene assigned.
- H+ [periplasm] + L-phenylalanine [periplasm] => H+ [cytosol] + L-phenylalanine [cytosol]. L-phenylalanine transport via proton symport, periplasmatic, no gene assigned.
- L-phenylalanine [periplasm] <=> L-phenylalanine [cytosol]. Transport of L-Phenylalanine  via Diffusion, periplasmatic, no gene assigned.
- 3-(3-Hydroxyphenyl)Propionate Glucuronide [extracellular space] <=> 3-(3-Hydroxyphenyl)Propionate Glucuronide [periplasm]. 3-(3-Hydroxyphenyl)Propionate Glucuronide diffusion extracellular to periplasm, no gene assigned.
- H+ [periplasm] + 3-(3-Hydroxyphenyl)Propionate Glucuronide [periplasm] => H+ [cytosol] + 3-(3-Hydroxyphenyl)Propionate Glucuronide [cytosol]. Glucuronate transport in via proton symport 3-(3-Hydroxyphenyl)Propionate Glucuronide, periplasmatic, no gene assigned.
- p-hydroxyphenylpropionic acid [cytosol] => p-hydroxyphenylpropionic acid [periplasm]. beta-glucuronidase reaction product export 3-(3-hydroxyphenyl)propionate, periplasmatic, no gene assigned.
- p-hydroxyphenylpropionic acid [extracellular space] <=> p-hydroxyphenylpropionic acid [periplasm]. p-hydroxyphenylpropionic acid diffusion extracellular to periplasm, no gene assigned.
- Phenacetin Glucuronide [extracellular space] <=> Phenacetin Glucuronide [periplasm]. Phenacetin Glucuronide diffusion extracellular to periplasm, no gene assigned.
- H+ [periplasm] + Phenacetin Glucuronide [periplasm] => H+ [cytosol] + Phenacetin Glucuronide [cytosol]. Glucuronate transport in via proton symport Phenacetin Glucuronide, periplasmatic, no gene assigned.
- Pimelate [extracellular space] <=> Pimelate [periplasm]. Pimelate diffusion extracellular to periplasm, no gene assigned.
- Pimelate [periplasm] <=> Pimelate [cytosol]. pimelate transport via diffusion, reversible, periplasmatic, no gene assigned.
- ATP [cytosol] + H2O [cytosol] + phosphate [periplasm] => ADP [cytosol] + H+ [cytosol] + 2 phosphate [cytosol]. phosphate transport via ABC system, periplasmatic, no gene assigned.
- H+ [periplasm] + phosphate [periplasm] => H+ [cytosol] + phosphate [cytosol]. PIt6b irreversible, periplasmatic, no gene assigned.
- 3 Sodium [periplasm] + phosphate [periplasm] => 3 Sodium [cytosol] + phosphate [cytosol]. PIt7ir, periplasmatic, no gene assigned.
- phosphate [extracellular space] <=> phosphate [periplasm]. hydrogenphosphate diffusion extracellular to periplasm, no gene assigned.
- (R)-Pantothenate [extracellular space] <=> (R)-Pantothenate [periplasm]. (R)-Pantothenate diffusion extracellular to periplasm, no gene assigned.
- Sodium [periplasm] + (R)-Pantothenate [periplasm] => Sodium [cytosol] + (R)-Pantothenate [cytosol]. Pantothenate sodium symporter, periplasmatic, no gene assigned.
- H+ [cytosol] + Propionate [cytosol] <=> H+ [periplasm] + Propionate [periplasm]. Propionate transport via proton symport reversible, periplasmatic, no gene assigned.
- Propionate [extracellular space] <=> Propionate [periplasm]. propionate diffusion extracellular to periplasm, no gene assigned.
- Diphosphate [cytosol] => Diphosphate [periplasm]. Diphosphate exporter, periplasmatic, no gene assigned.
- Diphosphate [extracellular space] <=> Diphosphate [periplasm]. Diphosphate diffusion extracellular to periplasm, no gene assigned.
- Phenylpropanoate [extracellular space] <=> Phenylpropanoate [periplasm]. Phenylpropanoate diffusion extracellular to periplasm, no gene assigned.
- H+ [periplasm] + Phenylpropanoate [periplasm] <=> H+ [cytosol] + Phenylpropanoate [cytosol]. 3-phenylpropionate transport via proton symport, reversible, periplasmatic, no gene assigned.
- Probenecid Acyl Beta-D-Glucuronide [extracellular space] <=> Probenecid Acyl Beta-D-Glucuronide [periplasm]. Probenecid Acyl Beta-D-Glucuronide diffusion extracellular to periplasm, no gene assigned.
- H+ [periplasm] + Probenecid Acyl Beta-D-Glucuronide [periplasm] => H+ [cytosol] + Probenecid Acyl Beta-D-Glucuronide [cytosol]. Glucuronate transport in via proton symport Probenecid Acyl Beta-D-Glucuronide, periplasmatic, no gene assigned.
- Probenecid [cytosol] => Probenecid [periplasm]. beta-glucuronidase reaction product export Probenecid, periplasmatic, no gene assigned.
- Probenecid [extracellular space] <=> Probenecid [periplasm]. Probenecid diffusion extracellular to periplasm, no gene assigned.
- Prontosil Glucuronide [extracellular space] <=> Prontosil Glucuronide [periplasm]. Prontosil Glucuronide diffusion extracellular to periplasm, no gene assigned.
- H+ [periplasm] + Prontosil Glucuronide [periplasm] => H+ [cytosol] + Prontosil Glucuronide [cytosol]. Glucuronate transport in via proton symport Prontosil Glucuronide, periplasmatic, no gene assigned.
- Prontosil [cytosol] => Prontosil [periplasm]. beta-glucuronidase reaction product export Prontosil, periplasmatic, no gene assigned.
- Prontosil [extracellular space] <=> Prontosil [periplasm]. Prontosil diffusion extracellular to periplasm, no gene assigned.
- Propranolol Glucuronide [extracellular space] <=> Propranolol Glucuronide [periplasm]. Propranolol Glucuronide diffusion extracellular to periplasm, no gene assigned.
- H+ [periplasm] + Propranolol Glucuronide [periplasm] => H+ [cytosol] + Propranolol Glucuronide [cytosol]. Glucuronate transport in via proton symport Propranolol Glucuronide, periplasmatic, no gene assigned.
- Propranolol [cytosol] => Propranolol [periplasm]. beta-glucuronidase reaction product export Propranolol, periplasmatic, no gene assigned.
- Propranolol [extracellular space] <=> Propranolol [periplasm]. Propranolol diffusion extracellular to periplasm, no gene assigned.
- L-proline [extracellular space] <=> L-proline [periplasm]. L-proline diffusion extracellular to periplasm, no gene assigned.
- L-proline [periplasm] <=> L-proline [cytosol]. Transport of Proline via Pat4, periplasmatic, no gene assigned.
- ATP [cytosol] + H2O [cytosol] + L-proline [periplasm] => ADP [cytosol] + H+ [cytosol] + phosphate [cytosol] + L-proline [cytosol]. L-proline transport via ABC system, periplasmatic, no gene assigned.
- H+ [periplasm] + L-proline [periplasm] => H+ [cytosol] + L-proline [cytosol]. L proline transport in via proton symport, periplasmatic, no gene assigned.
- Sodium [periplasm] + L-proline [periplasm] => Sodium [cytosol] + L-proline [cytosol]. Na+/Proline-L Symporter, periplasmatic, no gene assigned.
- Paroxetine Mii Glucuronide [extracellular space] <=> Paroxetine Mii Glucuronide [periplasm]. Paroxetine Mii Glucuronide diffusion extracellular to periplasm, no gene assigned.
- H+ [periplasm] + Paroxetine Mii Glucuronide [periplasm] => H+ [cytosol] + Paroxetine Mii Glucuronide [cytosol]. Glucuronate transport in via proton symport Paroxetine Mii Glucuronide, periplasmatic, no gene assigned.
- Paroxetine Mii [cytosol] => Paroxetine Mii [periplasm]. beta-glucuronidase reaction product export Paroxetine Mii, periplasmatic, no gene assigned.
- Paroxetine Mii [extracellular space] <=> Paroxetine Mii [periplasm]. Paroxetine Mii diffusion extracellular to periplasm, no gene assigned.
- Paroxetine Mi Glucuronide [extracellular space] <=> Paroxetine Mi Glucuronide [periplasm]. Paroxetine Mi Glucuronide diffusion extracellular to periplasm, no gene assigned.
- H+ [periplasm] + Paroxetine Mi Glucuronide [periplasm] => H+ [cytosol] + Paroxetine Mi Glucuronide [cytosol]. Glucuronate transport in via proton symport Paroxetine Mi Glucuronide, periplasmatic, no gene assigned.
- Paroxetine Mi [cytosol] => Paroxetine Mi [periplasm]. beta-glucuronidase reaction product export Paroxetine Mi, periplasmatic, no gene assigned.
- Paroxetine Mi [extracellular space] <=> Paroxetine Mi [periplasm]. Paroxetine Mi diffusion extracellular to periplasm, no gene assigned.
- pitavastatin-glucuronide [extracellular space] <=> pitavastatin-glucuronide [periplasm]. pitavastatin-glucuronide diffusion extracellular to periplasm, no gene assigned.
- H+ [periplasm] + pitavastatin-glucuronide [periplasm] => H+ [cytosol] + pitavastatin-glucuronide [cytosol]. Glucuronate transport in via proton symport pitavastatin-glucuronide, periplasmatic, no gene assigned.
- pitavastatin [cytosol] => pitavastatin [periplasm]. beta-glucuronidase reaction product export pitavastatin, periplasmatic, no gene assigned.
- pitavastatin [extracellular space] <=> pitavastatin [periplasm]. pitavastatin diffusion extracellular to periplasm, no gene assigned.
- pravastatin glucuronide [extracellular space] <=> pravastatin glucuronide [periplasm]. pravastatin glucuronide diffusion extracellular to periplasm, no gene assigned.
- H+ [periplasm] + pravastatin glucuronide [periplasm] => H+ [cytosol] + pravastatin glucuronide [cytosol]. Glucuronate transport in via proton symport pravastatin glucuronide, periplasmatic, no gene assigned.
- pravastatin [cytosol] => pravastatin [periplasm]. beta-glucuronidase reaction product export pravastatin, periplasmatic, no gene assigned.
- pravastatin [extracellular space] <=> pravastatin [periplasm]. pravastatin diffusion extracellular to periplasm, no gene assigned.
- Pyridoxamine [extracellular space] <=> Pyridoxamine [periplasm]. Pyridoxamine diffusion extracellular to periplasm, no gene assigned.
- ATP [cytosol] + H2O [cytosol] + Pyridoxamine [periplasm] => ADP [cytosol] + H+ [cytosol] + phosphate [cytosol] + Pyridoxamine [cytosol]. Pyridoxamine transport via ECF transporter, periplasmatic, no gene assigned.
- Pyridoxine [extracellular space] <=> Pyridoxine [periplasm]. Pyridoxine diffusion extracellular to periplasm, no gene assigned.
- ATP [cytosol] + H2O [cytosol] + Pyridoxine [periplasm] => ADP [cytosol] + H+ [cytosol] + phosphate [cytosol] + Pyridoxine [cytosol]. Pyridoxine transport via ECF transporter, periplasmatic, no gene assigned.
- Pyridoxal [extracellular space] <=> Pyridoxal [periplasm]. Pyridoxal diffusion extracellular to periplasm, no gene assigned.
- ATP [cytosol] + H2O [cytosol] + Pyridoxal [periplasm] => ADP [cytosol] + H+ [cytosol] + phosphate [cytosol] + Pyridoxal [cytosol]. Pyridoxal transport via ECF transporter, periplasmatic, no gene assigned.
- Lactam N-Glucuronide Of R406 [extracellular space] <=> Lactam N-Glucuronide Of R406 [periplasm]. Lactam N-Glucuronide Of R406 diffusion extracellular to periplasm, no gene assigned.
- H+ [periplasm] + Lactam N-Glucuronide Of R406 [periplasm] => H+ [cytosol] + Lactam N-Glucuronide Of R406 [cytosol]. Glucuronate transport in via proton symport Lactam N-Glucuronide Of R406, periplasmatic, no gene assigned.
- R406 [cytosol] => R406 [periplasm]. beta-glucuronidase reaction product export R406, periplasmatic, no gene assigned.
- R406 [extracellular space] <=> R406 [periplasm]. R406 diffusion extracellular to periplasm, no gene assigned.
- Glucuronide R529 [extracellular space] <=> Glucuronide R529 [periplasm]. Glucuronide R529 diffusion extracellular to periplasm, no gene assigned.
- H+ [periplasm] + Glucuronide R529 [periplasm] => H+ [cytosol] + Glucuronide R529 [cytosol]. Glucuronate transport in via proton symport Glucuronide R529, periplasmatic, no gene assigned.
- R529 [cytosol] => R529 [periplasm]. beta-glucuronidase reaction product export R529, periplasmatic, no gene assigned.
- R529 [extracellular space] <=> R529 [periplasm]. R529 diffusion extracellular to periplasm, no gene assigned.
- R788 (Fostamatinib) [extracellular space] <=> R788 (Fostamatinib) [periplasm]. R788 (Fostamatinib) diffusion extracellular to periplasm, no gene assigned.
- regorafenib-N-ß-glucuronide [extracellular space] <=> regorafenib-N-ß-glucuronide [periplasm]. regorafenib-N-?î?Ö-glucuronide diffusion extracellular to periplasm, no gene assigned.
- H+ [periplasm] + regorafenib-N-ß-glucuronide [periplasm] => H+ [cytosol] + regorafenib-N-ß-glucuronide [cytosol]. Glucuronate transport in via proton symport regorafenib-glucuronide, periplasmatic, no gene assigned.
- Regorafenib [cytosol] => Regorafenib [periplasm]. beta-glucuronidase reaction product export regorafenib, periplasmatic, no gene assigned.
- Regorafenib [extracellular space] <=> Regorafenib [periplasm]. Regorafenib diffusion extracellular to periplasm, no gene assigned.
- Repaglinide Acyl-Beta-D-Glucuronide [extracellular space] <=> Repaglinide Acyl-Beta-D-Glucuronide [periplasm]. Repaglinide Acyl-Beta-D-Glucuronide diffusion extracellular to periplasm, no gene assigned.
- H+ [periplasm] + Repaglinide Acyl-Beta-D-Glucuronide [periplasm] => H+ [cytosol] + Repaglinide Acyl-Beta-D-Glucuronide [cytosol]. Glucuronate transport in via proton symport Repaglinide Acyl-Beta-D-Glucuronide, periplasmatic, no gene assigned.
- Repaglinide [cytosol] => Repaglinide [periplasm]. beta-glucuronidase reaction product export Repaglinide, periplasmatic, no gene assigned.
- Repaglinide [extracellular space] <=> Repaglinide [periplasm]. Repaglinide diffusion extracellular to periplasm, no gene assigned.
- Riboflavin [extracellular space] <=> Riboflavin [periplasm]. Riboflavin diffusion extracellular to periplasm, no gene assigned.
- H+ [periplasm] + Riboflavin [periplasm] <=> H+ [cytosol] + Riboflavin [cytosol]. riboflavin transport in via proton symport reversible, periplasmatic, no gene assigned.
- D-ribose [extracellular space] <=> D-ribose [periplasm]. D-ribose diffusion extracellular to periplasm, no gene assigned.
- ATP [cytosol] + H2O [cytosol] + D-ribose [periplasm] => ADP [cytosol] + H+ [cytosol] + phosphate [cytosol] + D-ribose [cytosol]. D-ribose transport via ABC system, periplasmatic (EC 3.6.3.17), no gene assigned.
- ATP [cytosol] + H2O [cytosol] + D-ribose [cytosol] => ADP [cytosol] + H+ [cytosol] + phosphate [cytosol] + D-ribose [periplasm]. D-ribose transport out via ABC system, periplasmatic, no gene assigned.
- L-Rhamnose [extracellular space] <=> L-Rhamnose [periplasm]. L-Rhamnose diffusion extracellular to periplasm, no gene assigned.
- H+ [periplasm] + L-Rhamnose [periplasm] <=> H+ [cytosol] + L-Rhamnose [cytosol]. L-rhamnose transport via proton symport, periplasmatic, no gene assigned.
- SKF 104557 Carbamyl Glucuronide [extracellular space] <=> SKF 104557 Carbamyl Glucuronide [periplasm]. SKF 104557 Carbamyl Glucuronide diffusion extracellular to periplasm, no gene assigned.
- H+ [periplasm] + SKF 104557 Carbamyl Glucuronide [periplasm] => H+ [cytosol] + SKF 104557 Carbamyl Glucuronide [cytosol]. Glucuronate transport in via proton symport SKF 104557 Carbamyl Glucuronide, periplasmatic, no gene assigned.
- SKF 104557 (N-Despropyl Ropinirole) [cytosol] => SKF 104557 (N-Despropyl Ropinirole) [periplasm]. beta-glucuronidase reaction product export SKF 104557  (N-Despropyl Ropinirole), periplasmatic, no gene assigned.
- SKF 104557 (N-Despropyl Ropinirole) [extracellular space] <=> SKF 104557 (N-Despropyl Ropinirole) [periplasm]. SKF 104557  (N-Despropyl Ropinirole) diffusion extracellular to periplasm, no gene assigned.
- SKF 96990 Glucuronide [extracellular space] <=> SKF 96990 Glucuronide [periplasm]. SKF 96990 Glucuronide diffusion extracellular to periplasm, no gene assigned.
- H+ [periplasm] + SKF 96990 Glucuronide [periplasm] => H+ [cytosol] + SKF 96990 Glucuronide [cytosol]. Glucuronate transport in via proton symport SKF 96990 Glucuronide, periplasmatic, no gene assigned.
- SKF 96990 [cytosol] => SKF 96990 [periplasm]. beta-glucuronidase reaction product export SKF 96990, periplasmatic, no gene assigned.
- SKF 96990 [extracellular space] <=> SKF 96990 [periplasm]. SKF 96990 diffusion extracellular to periplasm, no gene assigned.
- SKF 89124 Glucuronide [extracellular space] <=> SKF 89124 Glucuronide [periplasm]. SKF 89124 Glucuronide diffusion extracellular to periplasm, no gene assigned.
- H+ [periplasm] + SKF 89124 Glucuronide [periplasm] => H+ [cytosol] + SKF 89124 Glucuronide [cytosol]. Glucuronate transport in via proton symport SKF 89124 Glucuronide, periplasmatic, no gene assigned.
- Hydroxy Ropinirole [cytosol] => Hydroxy Ropinirole [periplasm]. beta-glucuronidase reaction product export Hydroxy Ropinirole, periplasmatic, no gene assigned.
- Hydroxy Ropinirole [extracellular space] <=> Hydroxy Ropinirole [periplasm]. Hydroxy Ropinirole diffusion extracellular to periplasm, no gene assigned.
- rosuvastatin-glucuronide [extracellular space] <=> rosuvastatin-glucuronide [periplasm]. rosuvastatin-glucuronide diffusion extracellular to periplasm, no gene assigned.
- H+ [periplasm] + rosuvastatin-glucuronide [periplasm] => H+ [cytosol] + rosuvastatin-glucuronide [cytosol]. Glucuronate transport in via proton symport rosuvastatin-glucuronide, periplasmatic, no gene assigned.
- rosuvastatin [cytosol] => rosuvastatin [periplasm]. beta-glucuronidase reaction product export rosuvastatin, periplasmatic, no gene assigned.
- rosuvastatin [extracellular space] <=> rosuvastatin [periplasm]. rosuvastatin diffusion extracellular to periplasm, no gene assigned.
- R-6-Hydroxywarfarin Glucuronate [extracellular space] <=> R-6-Hydroxywarfarin Glucuronate [periplasm]. R-6-Hydroxywarfarin Glucuronate diffusion extracellular to periplasm, no gene assigned.
- R-6-Hydroxywarfarin Glucuronate [periplasm] + H+ [periplasm] => R-6-Hydroxywarfarin Glucuronate [cytosol] + H+ [cytosol]. Glucuronate transport in via proton symport R-6-Hydroxywarfarin Glucuronate, periplasmatic, no gene assigned.
- R-6-Hydroxywarfarin [cytosol] => R-6-Hydroxywarfarin [periplasm]. beta-glucuronidase reaction product export R-6-Hydroxywarfarin, periplasmatic, no gene assigned.
- R-6-Hydroxywarfarin [extracellular space] <=> R-6-Hydroxywarfarin [periplasm]. R-6-Hydroxywarfarin diffusion extracellular to periplasm, no gene assigned.
- R-7-Hydroxy Warfarin Glucuronate [extracellular space] <=> R-7-Hydroxy Warfarin Glucuronate [periplasm]. R-7-Hydroxy Warfarin Glucuronate diffusion extracellular to periplasm, no gene assigned.
- R-7-Hydroxy Warfarin Glucuronate [periplasm] + H+ [periplasm] => R-7-Hydroxy Warfarin Glucuronate [cytosol] + H+ [cytosol]. Glucuronate transport in via proton symport R-7-Hydroxy Warfarin Glucuronate, periplasmatic, no gene assigned.
- R-7-Hydroxywarfarin [cytosol] => R-7-Hydroxywarfarin [periplasm]. beta-glucuronidase reaction product export R-7-Hydroxywarfarin, periplasmatic, no gene assigned.
- R-7-Hydroxywarfarin [extracellular space] <=> R-7-Hydroxywarfarin [periplasm]. R-7-Hydroxywarfarin diffusion extracellular to periplasm, no gene assigned.
- R-8-Hydroxywarfarin Glucuronate [extracellular space] <=> R-8-Hydroxywarfarin Glucuronate [periplasm]. R-8-Hydroxywarfarin Glucuronate diffusion extracellular to periplasm, no gene assigned.
- R-8-Hydroxywarfarin Glucuronate [periplasm] + H+ [periplasm] => R-8-Hydroxywarfarin Glucuronate [cytosol] + H+ [cytosol]. Glucuronate transport in via proton symport R-8-Hydroxywarfarin Glucuronate, periplasmatic, no gene assigned.
- R-8-Hydroxywarfarin [cytosol] => R-8-Hydroxywarfarin [periplasm]. beta-glucuronidase reaction product export R-8-Hydroxywarfarin, periplasmatic, no gene assigned.
- R-8-Hydroxywarfarin [extracellular space] <=> R-8-Hydroxywarfarin [periplasm]. R-8-Hydroxywarfarin diffusion extracellular to periplasm, no gene assigned.
- Salicin [extracellular space] <=> Salicin [periplasm]. Salicin diffusion extracellular to periplasm, no gene assigned.
- Phosphoenolpyruvate [cytosol] + Salicin [periplasm] => Pyruvate [cytosol] + Salicin 6-phosphate [cytosol]. salicin transport via PEP:Pyr PTS, periplasmatic, no gene assigned.
- D-glucitol [extracellular space] <=> D-glucitol [periplasm]. D-glucitol diffusion extracellular to periplasm, no gene assigned.
- Phosphoenolpyruvate [cytosol] + D-glucitol [periplasm] => Pyruvate [cytosol] + D-Sorbitol 6-phosphate [cytosol]. D sorbitol transport via PEPPyr PTS, periplasmatic, no gene assigned.
- Sb-611855 (Intermediate Of M3) [cytosol] => Sb-611855 (Intermediate Of M3) [periplasm]. beta-glucuronidase reaction product export Sb-611855 (Intermediate Of M3), periplasmatic, no gene assigned.
- Sb-611855 (Intermediate Of M3) [extracellular space] <=> Sb-611855 (Intermediate Of M3) [periplasm]. Sb-611855 (Intermediate Of M3) diffusion extracellular to periplasm, no gene assigned.
- Sb_Y (Intermediate Of M4) [cytosol] => Sb_Y (Intermediate Of M4) [periplasm]. beta-glucuronidase reaction product export Sb_Y (Intermediate Of M4), periplasmatic, no gene assigned.
- Sb_Y (Intermediate Of M4) [extracellular space] <=> Sb_Y (Intermediate Of M4) [periplasm]. Sb_Y (Intermediate Of M4) diffusion extracellular to periplasm, no gene assigned.
- SCH 488128 [extracellular space] <=> SCH 488128 [periplasm]. SCH 488128 diffusion extracellular to periplasm, no gene assigned.
- H+ [periplasm] + SCH 488128 [periplasm] => H+ [cytosol] + SCH 488128 [cytosol]. Glucuronate transport in via proton symport SCH 488128, periplasmatic, no gene assigned.
- SCH 57871 Glucuronide [extracellular space] <=> SCH 57871 Glucuronide [periplasm]. SCH 57871 Glucuronide diffusion extracellular to periplasm, no gene assigned.
- H+ [periplasm] + SCH 57871 Glucuronide [periplasm] => H+ [cytosol] + SCH 57871 Glucuronide [cytosol]. Glucuronate transport in via proton symport SCH 57871 Glucuronide, periplasmatic, no gene assigned.

Subsystem: Transport, periplasmatic